A KEGG organism pathway
Organism: Ehrlichia ruminantium Gardel (Prokaryotes > Bacteria > Alphaproteobacteria > Ehrlichia)
Projected from a reference pathway through KEGG orthologs, so not all of it need apply to this organism.

## Reaction sequence 1 (genes listed for only part of it)
1) GTP => 2,5-Diamino-6-(5-phospho-D-ribosylamino)pyrimidin-4(3H)-one. GTP + 4 H2O <=> Formate + 2,5-Diamino-6-(5-phospho-D-ribosylamino)pyrimidin-4(3H)-one + 2 Orthophosphate (R00425, EC 3.5.4.25). Catalysed by GTP cyclohydrolase II: ribA (ERGA_CDS_00180).
2) 2,5-Diamino-6-(5-phospho-D-ribosylamino)pyrimidin-4(3H)-one => 5-Amino-6-(5'-phosphoribosylamino)uracil. 2,5-Diamino-6-(5-phospho-D-ribosylamino)pyrimidin-4(3H)-one + H2O <=> 5-Amino-6-(5'-phosphoribosylamino)uracil + Ammonia (R03459, EC 3.5.4.26). Catalysed by diaminohydroxyphosphoribosylaminopyrimidine deaminase / 5-amino-6-(5-phosphoribosylamino)uracil reductase: ribD (ERGA_CDS_01070).
3) 5-Amino-6-(5'-phosphoribosylamino)uracil => 5-Amino-6-(5'-phospho-D-ribitylamino)uracil. 5-Amino-6-(5'-phospho-D-ribitylamino)uracil + NADP+ <=> 5-Amino-6-(5'-phosphoribosylamino)uracil + NADPH + H+ (R03458, EC 1.1.1.193). Catalysed by diaminohydroxyphosphoribosylaminopyrimidine deaminase / 5-amino-6-(5-phosphoribosylamino)uracil reductase: ribD.
4) 5-Amino-6-(5'-phospho-D-ribitylamino)uracil => 5-Amino-6-(1-D-ribitylamino)uracil. Reaction R07280. No gene is listed for this step.
5) New starting compound: D-Ribulose 5-phosphate => L-3,4-Dihydroxybutan-2-one 4-phosphate. D-Ribulose 5-phosphate <=> L-3,4-Dihydroxybutan-2-one 4-phosphate + Formate (R07281, EC 4.1.99.12). Catalysed by 3,4-dihydroxy 2-butanone 4-phosphate synthase: ribB (ERGA_CDS_00720).
6) 5-Amino-6-(1-D-ribitylamino)uracil + L-3,4-Dihydroxybutan-2-one 4-phosphate => 6,7-Dimethyl-8-(D-ribityl)lumazine. 5-Amino-6-(1-D-ribitylamino)uracil + L-3,4-Dihydroxybutan-2-one 4-phosphate <=> 6,7-Dimethyl-8-(D-ribityl)lumazine + 2 H2O + Orthophosphate (R04457, EC 2.5.1.78). Catalysed by 6,7-dimethyl-8-ribityllumazine synthase: ribH (ERGA_CDS_03130).
7) 6,7-Dimethyl-8-(D-ribityl)lumazine => Riboflavin. 2 6,7-Dimethyl-8-(D-ribityl)lumazine <=> Riboflavin + 5-Amino-6-(1-D-ribitylamino)uracil (R00066, EC 2.5.1.9). Catalysed by riboflavin synthase: ribE (ERGA_CDS_07700).
8) Riboflavin => FMN. ATP + Riboflavin <=> ADP + FMN (R00549, EC 2.7.1.26). Catalysed by riboflavin kinase / FMN adenylyltransferase: ribF (ERGA_CDS_08520).
9) FMN => FAD. ATP + FMN <=> Diphosphate + FAD (R00161, EC 2.7.7.2). Catalysed by riboflavin kinase / FMN adenylyltransferase: ribF.

## Compounds on the reference map, across all species
FAD; GTP; FMN; D-Ribulose 5-phosphate; Dimethylallyl diphosphate; Riboflavin; Ribitol; Reduced riboflavin; 5-Amino-6-(5'-phosphoribosylamino)uracil; 2,5-Diamino-6-(5-phospho-D-ribosylamino)pyrimidin-4(3H)-one; FADH2; Prenol; Lumichrome; Reduced FMN; Dimethylbenzimidazole; 6,7-Dimethyl-8-(D-ribityl)lumazine; 5-Amino-6-(5'-phospho-D-ribitylamino)uracil; 5-Amino-6-(1-D-ribitylamino)uracil; 7-Hydroxy-6-methyl-8-ribityllumazine; L-3,4-Dihydroxybutan-2-one 4-phosphate; 2-Amino-5-formylamino-6-(5-phospho-D-ribosylamino)pyrimidin-4(3H)-one; 2,5-Diamino-6-(5-phospho-D-ribitylamino)pyrimidin-4(3H)-one; Dimethylallyl phosphate; Prenylated FMNH2

The pathway described above: Riboflavin metabolism - Ehrlichia ruminantium Gardel
KEGG pathway erg00740
Class: Metabolism > Metabolism of cofactors and vitamins

## Related pathways
* Pentose phosphate pathway; Purine metabolism; Porphyrin metabolism; Terpenoid backbone biosynthesis
